One subsystem of B_fragilis_HM_709 (behzadk/ParaGEM), a genome-scale metabolic model of an organism or community that the file does not name: 4 reactions.
The model file names no subsystems; reactions are grouped by the subsystem or pathway that their identifiers have in BiGG, VMH, KEGG or MetaCyc, so a group may be only a fragment of its pathway.

reaction | equation | compartment | EC | gene rule | PMID
PLCD | H2O + Phosphatidyl 1D myo inositol -> 1,2-Diacyl-sn-glycerol (dihexadecanoyl, n-C16:0) + H+ + 1D-myo-Inositol 1-phosphate | cytosol | - | - | -
PLIPA1E160 | H2O + Phosphatidylethanolamine (dihexadecanoyl, n-C16:0) -> 2-Acyl-sn-glycero-3-phosphoethanolamine (n-C16:0) + H+ + Hexadecanoate (n-C16:0) | cytosol | 3.1.1.32 | - | -
PLIPA1E180 | H2O + Phosphatidylethanolamine (dioctadecanoyl, n-C18:0) -> 2-Acyl-sn-glycero-3-phosphoethanolamine (n-C18:0) + H+ + Octadecanoate (n-C18:0) | cytosol | 3.1.1.32 | - | -
Fatty acid oxidation (octadecanoate) | ATP + 9 Coenzyme A + 8 Flavin adenine dinucleotide oxidized + 8 H2O + 8 Nicotinamide adenine dinucleotide + Octadecanoate (n-C18:0) -> 9 Acetyl-CoA + AMP + 8 Flavin adenine dinucleotide reduced + 8 H+ + 8 Nicotinamide adenine dinucleotide - reduced + Diphosphate | cytosol | - | - | -

Subsystem: Fatty Acid Metabolism